One subsystem of Path2Models BMID000000140670, a genome-scale metabolic model of Salmonella gallinarum (strain 287/91 / NCTC 13346): 5 reactions and 5 genes.
The model assigns no subsystems; reactions are grouped by the KEGG pathway of their KEGG reaction, so a group may be only a fragment of its pathway. Arrows are two-way because the pipeline did not curate directions.

1. D-glyceraldehyde-3-phosphate aldose-ketose-isomerase, EC 5.3.1.1
   glycerone phosphate <-> D-glyceraldehyde 3-phosphate  (intracellular)
   Genes: SG3339 or MetaCyc_GH9O_5045_MONOMER

2. 1D-myo-Inositol 4-phosphate phosphohydrolase, EC 3.1.3.25
   H2O + 1D-myo-inositol 4-phosphate(2-) <-> myo-inositol + phosphate  (intracellular)
   Genes: SG2581

3. 1D-myo-Inositol 3-phosphate phosphohydrolase, EC 3.1.3.25
   H2O + 1D-myo-inositol 3-phosphate(2-) <-> myo-inositol + phosphate  (intracellular)
   Genes: SG2581 or MetaCyc_GH9O_383_MONOMER

4. 1D-myo-Inositol 1-phosphate phosphohydrolase, EC 3.1.3.25
   H2O + 1D-myo-inositol 1-phosphate(2-) <-> myo-inositol + phosphate  (intracellular)
   Genes: SG2581 or MetaCyc_GH9O_383_MONOMER or MetaCyc_GH9O_2429_MONOMER

5. 1D-myo-inositol-3-phosphate lyase (isomerizing), EC 5.5.1.4
   beta-D-glucose 6-phosphate(2-) <-> 1D-myo-inositol 3-phosphate(2-)  (intracellular)

Genes: SG3339, MetaCyc_GH9O_5045_MONOMER, SG2581, MetaCyc_GH9O_383_MONOMER, MetaCyc_GH9O_2429_MONOMER

Subsystem: Inositol phosphate metabolism